MAGs_co_8030 (ParkinsonLab/ChickenGIT_modeling): TCA cycle V (2-oxoglutarate synthase)
Organism: an organism or community that the file does not name
8 reactions and 3 genes.

1. Itaconate:CoA ligase (ADP-forming) (rxn01731_c0), EC 6.2.1.5
   H+ + ATP + CoA + Itaconate ⇌ ADP + Phosphate + Itaconyl-CoA  (cytosol)
   Genes: MAGs_co_8030_fna29_9732_8635 and MAGs_co_8030_fna61_7229_6372
   KEGG R02404; MetaNetX MNXR100884

2. Succinate:CoA ligase (ADP-forming) (rxn00285_c0), EC 6.2.1.5
   ATP + CoA + Succinate ⇌ ADP + Phosphate + Succinyl-CoA  (cytosol)
   Genes: MAGs_co_8030_fna29_9732_8635 and MAGs_co_8030_fna61_7229_6372
   KEGG R00405; MetaNetX MNXR104635

3. fumarate reductase (rxn08527_c0), EC 1.3.5.1
   Fumarate + Menaquinol 8 → Succinate + Menaquinone 8  (cytosol)

4. fumarate reductase complex (i.e. FRD, involved in anaerobic respiration, repressed in aerobic respiration) (rxn09272_c0), EC 1.3.5.1
   Succinate + Ubiquinone-8 → Fumarate + Ubiquinol-8  (cytosol)
   Genes: MAGs_co_8030_fna2_61499_63103

5. fumarate reductase (rxn08528_c0), EC 1.3.5.1
   Fumarate + 2-Demethylmenaquinol 8 → Succinate + 2-Demethylmenaquinone 8  (cytosol)

6. Succinic dehydrogenase (rxn09417_c0), EC 1.3.5.1
   Succinate + Ubiquinone-6 → Fumarate + Ubiquinol-6  (cytosol)
   Genes: MAGs_co_8030_fna2_61499_63103

7. succinate dehydrogenase (menaquinol 7:0 proton) (rxn13706_c0), EC 1.3.5.1
   Fumarate [cytosol] + mql7 [extracellular space] ⇌ Succinate [cytosol] + Menaquinone 7 [extracellular space]

8. succinate dehydrogenase (methylmenaquinol 7: 0proton) (rxn13707_c0), EC 1.3.5.1
   Fumarate [cytosol] + methymenaquinol 7 [extracellular space] → Succinate [cytosol] + methylmenaquinone 7 [extracellular space]